Pathway: Glycolysis / Gluconeogenesis - Brachybacterium sp. NBEC-018
KEGG pathway brha00010
Organism: Brachybacterium sp. NBEC-018 (Prokaryotes > Bacteria > Actinomycetota > Brachybacterium)
Genes are placed on KEGG's reference pathway by orthology. The organism may not use every step.
Only part of this genome's gene assignments is listed here.
Class: Metabolism > Carbohydrate metabolism

[Glycolysis, core module involving three-carbon compounds (module M00002, complete in this genome)]
1. Glycerone phosphate <=> D-Glyceraldehyde 3-phosphate. D-Glyceraldehyde 3-phosphate <=> Glycerone phosphate (R01015, EC 5.3.1.1). Catalysed by triosephosphate isomerase (TIM): tpiA (NLU66_12385).
2. D-Glyceraldehyde 3-phosphate <=> 3-Phospho-D-glyceroyl phosphate. D-Glyceraldehyde 3-phosphate + Orthophosphate + NAD+ <=> 3-Phospho-D-glyceroyl phosphate + NADH + H+ (R01061, EC 1.2.1.12). Catalysed by glyceraldehyde 3-phosphate dehydrogenase (phosphorylating): gap (NLU66_12395).
3. 3-Phospho-D-glyceroyl phosphate <=> 3-Phospho-D-glycerate. Reaction R01512.
4. 3-Phospho-D-glycerate <=> 2-Phospho-D-glycerate. 2-Phospho-D-glycerate <=> 3-Phospho-D-glycerate (R01518, EC 5.4.2.11). Catalysed by 2,3-bisphosphoglycerate-dependent phosphoglycerate mutase: NLU66_15775.
5. 2-Phospho-D-glycerate <=> Phosphoenolpyruvate. 2-Phospho-D-glycerate <=> Phosphoenolpyruvate + H2O (R00658, EC 4.2.1.11). Catalysed by enolase 1/2/3: eno (NLU66_13275).
6. Phosphoenolpyruvate => Pyruvate. ATP + Pyruvate <=> ADP + Phosphoenolpyruvate (R00200, EC 2.7.1.40). Catalysed by pyruvate kinase: pyk (NLU66_12505).

[Pyruvate oxidation, pyruvate => acetyl-CoA (module M00307, complete in this genome)]
1. Pyruvate + Thiamin diphosphate => 2-(alpha-Hydroxyethyl)thiamine diphosphate. Pyruvate + Thiamin diphosphate <=> 2-(alpha-Hydroxyethyl)thiamine diphosphate + CO2 (R00014, EC 1.2.4.1). Catalysed by pyruvate dehydrogenase E1 component: aceE (NLU66_11545).
2. 2-(alpha-Hydroxyethyl)thiamine diphosphate + Enzyme N6-(lipoyl)lysine <=> [Dihydrolipoyllysine-residue acetyltransferase] S-acetyldihydrolipoyllysine + Thiamin diphosphate (R03270, EC 1.2.4.1). Catalysed by pyruvate dehydrogenase E1 component: aceE.
3. [Dihydrolipoyllysine-residue acetyltransferase] S-acetyldihydrolipoyllysine <=> Acetyl-CoA + Enzyme N6-(dihydrolipoyl)lysine. Acetyl-CoA + Enzyme N6-(dihydrolipoyl)lysine <=> CoA + [Dihydrolipoyllysine-residue acetyltransferase] S-acetyldihydrolipoyllysine (R02569, EC 2.3.1.12). Catalysed by pyruvate dehydrogenase E2 component (dihydrolipoyllysine-residue acetyltransferase): sucB (NLU66_11680).
  Alternative to steps 1-3: Pyruvate => Acetyl-CoA. Pyruvate + CoA + NAD+ <=> Acetyl-CoA + CO2 + NADH + H+ (R00209, EC 1.2.1.104). Catalysed by pyruvate dehydrogenase E1 component: aceE; dihydrolipoyl dehydrogenase: lpdA (NLU66_11685); pyruvate dehydrogenase E2 component (dihydrolipoyllysine-residue acetyltransferase): sucB.
4. Enzyme N6-(dihydrolipoyl)lysine <=> Enzyme N6-(lipoyl)lysine. Enzyme N6-(dihydrolipoyl)lysine + NAD+ <=> Enzyme N6-(lipoyl)lysine + NADH + H+ (R07618, EC 1.8.1.4). Catalysed by dihydrolipoyl dehydrogenase: lpdA.

[Glycolysis (Embden-Meyerhof pathway), glucose => pyruvate (module M00001, partly present)]
1. alpha-D-Glucose => alpha-D-Glucose 6-phosphate. ATP + alpha-D-Glucose <=> ADP + alpha-D-Glucose 6-phosphate (R01786, EC 2.7.1.2). Catalysed by glucokinase: NLU66_12880, NLU66_16065. Alternatively: Polyphosphate + alpha-D-Glucose <=> Polyphosphate + alpha-D-Glucose 6-phosphate (R02189, EC 2.7.1.63). Catalysed by polyphosphate glucokinase: NLU66_11600.
2. alpha-D-Glucose 6-phosphate <=> D-Fructose 6-phosphate (R13199, EC 5.3.1.9). Catalysed by glucose-6-phosphate isomerase: pgi (NLU66_14565).
3. D-Fructose 6-phosphate => D-Fructose 1,6-bisphosphate. Reaction R00756 or R05805.
4. D-Fructose 1,6-bisphosphate <=> Glycerone phosphate + D-Glyceraldehyde 3-phosphate (R01068, EC 4.1.2.13). Catalysed by fructose-bisphosphate aldolase, class II: fbaA (NLU66_06585).
5. Glycerone phosphate <=> D-Glyceraldehyde 3-phosphate. Reaction R01015 (tpiA), as in step 1 of module M00002.
6. D-Glyceraldehyde 3-phosphate <=> 3-Phospho-D-glyceroyl phosphate. Reaction R01061 (gap), as in step 2 of module M00002.
7. 3-Phospho-D-glyceroyl phosphate <=> 3-Phospho-D-glycerate. Reaction R01512.
8. 3-Phospho-D-glycerate <=> 2-Phospho-D-glycerate. Reaction R01518 (NLU66_15775), as in step 4 of module M00002.
9. 2-Phospho-D-glycerate <=> Phosphoenolpyruvate. Reaction R00658 (eno), as in step 5 of module M00002.
10. Phosphoenolpyruvate => Pyruvate. Reaction R00200 (pyk), as in step 6 of module M00002.

[Further reactions]
  alpha-D-Glucose <=> beta-D-Glucose (R01602, EC 5.1.3.3). Catalysed by aldose 1-epimerase: NLU66_13705.
  beta-D-Glucose => beta-D-Glucose 6-phosphate. ATP + beta-D-Glucose <=> ADP + beta-D-Glucose 6-phosphate (R01600, EC 2.7.1.2). Catalysed by glucokinase: NLU66_12880, NLU66_16065.
  beta-D-Glucose => beta-D-Glucose 6-phosphate. Polyphosphate + beta-D-Glucose <=> Polyphosphate + beta-D-Glucose 6-phosphate (R02187, EC 2.7.1.63). Catalysed by polyphosphate glucokinase: NLU66_11600.
  alpha-D-Glucose 6-phosphate <=> beta-D-Glucose 6-phosphate (R02739, EC 5.1.3.15, 5.3.1.9). Catalysed by glucose-6-phosphate 1-epimerase: NLU66_12790; glucose-6-phosphate isomerase: pgi.
  alpha-D-Glucose 6-phosphate <=> beta-D-Fructose 6-phosphate (R02740, EC 5.3.1.9). Catalysed by glucose-6-phosphate isomerase: pgi.
  Pyruvate <=> Phosphoenolpyruvate. ATP + Pyruvate + H2O <=> AMP + Phosphoenolpyruvate + Orthophosphate (R00199, EC 2.7.9.2). Catalysed by pyruvate, water dikinase: ppsA (NLU66_03265).
  Acetate => Acetyl-CoA. ATP + Acetate + CoA <=> AMP + Diphosphate + Acetyl-CoA (R00235, EC 6.2.1.1). Catalysed by acetyl-CoA synthetase: acs (NLU66_06130), acs (NLU66_13845).
  Acetaldehyde <=> Acetate. Acetaldehyde + NAD+ + H2O <=> Acetate + NADH + H+ (R00710, EC 1.2.1.3). Catalysed by aldehyde dehydrogenase (NAD+): NLU66_04445.
  Acetaldehyde <=> Acetate. Acetaldehyde + NADP+ + H2O <=> Acetate + NADPH + H+ (R00711, EC 1.2.1.-). Catalysed by aldehyde dehydrogenase: NLU66_17165.
  Ethanol <=> Acetaldehyde. Ethanol + NAD+ <=> Acetaldehyde + NADH + H+ (R00754, EC 1.1.1.1). Catalysed by alcohol dehydrogenase: NLU66_06365; alcohol dehydrogenase, propanol-preferring: adhP (NLU66_17170).
  D-Glucose 1-phosphate <=> alpha-D-Glucose 6-phosphate (R00959, EC 5.4.2.2). Catalysed by phosphoglucomutase: pgm (NLU66_16905).

[Modules complete in this genome]
  Glycolysis, core module involving three-carbon compounds (M00002)
  Pyruvate oxidation, pyruvate => acetyl-CoA (M00307)
